(5Z)-dodecenoate biosynthesis II in an organism or community that the file does not name
Subsystem of BF (cumbof/muODE), a genome-scale metabolic model of an organism or community that the file does not name. It holds 75 reactions and 8 genes.

1. Dodecanoyl-[acyl-carrier protein]:malonyl-CoA C-acyltransferase(decarboxylating, oxoacyl- and enoyl-reducing) (rxn05324_c0), EC 2.3.1.85, 2.3.1.86
   H+ + NADH + (2E)-Dodecenoyl-[acp] -> NAD + Dodecanoyl-ACP  (cytosol)
   Genes: CR626927_1_1323 or CR626927_1_305 or CR626927_1_4193 or CR626927_1_453

2. dodecanoyl-[acyl-carrier-protein]:malonyl-[acyl-carrier-protein] C-acyltransferase (decarboxylating) (rxn05345_c0), EC 2.3.1.85, 2.3.1.86
   H+ + Dodecanoyl-ACP + Malonyl-acyl-carrierprotein- -> CO2 + 3-oxotetradecanoyl-acp + ACP  (cytosol)
   Genes: CR626927_1_167 or CR626927_1_2978 or CR626927_1_305 or CR626927_1_3833 or CR626927_1_4193 or CR626927_1_453

3. (3R)-3-Hydroxytetradecanoyl-[acyl-carrier-protein]:NADP+ oxidoreductase (rxn05342_c0), EC 2.3.1.85, 2.3.1.86
   NADP + HMA <-> H+ + NADPH + 3-oxotetradecanoyl-acp  (cytosol)
   Genes: CR626927_1_305 or CR626927_1_4193 or CR626927_1_453

4. (3R)-3-Hydroxybutanoyl-[acyl-carrier-protein] hydro-lyase (rxn05329_c0), EC 4.2.1.59
   (R)-3-Hydroxybutanoyl-[acyl-carrier protein] -> H2O + But-2-enoyl-[acyl-carrier protein]  (cytosol)
   Genes: CR626927_1_789

5. Butyryl-[acyl-carrier protein]:malonyl-CoA C-acyltransferase(decarboxylating, oxoacyl- and enoyl-reducing) (rxn05322_c0), EC 2.3.1.85, 2.3.1.86
   H+ + NADH + But-2-enoyl-[acyl-carrier protein] -> NAD + Butyryl-ACP  (cytosol)
   Genes: CR626927_1_1323 or CR626927_1_305 or CR626927_1_4193 or CR626927_1_453

6. butyryl-[acyl-carrier protein]:malonyl-[acyl-carrier-protein] C-acyltransferase (decarboxylating) (rxn05346_c0), EC 2.3.1.85, 2.3.1.86
   H+ + Butyryl-ACP + Malonyl-acyl-carrierprotein- -> CO2 + 3-Oxohexanoyl-[acp] + ACP  (cytosol)
   Genes: CR626927_1_167 or CR626927_1_2978 or CR626927_1_305 or CR626927_1_3833 or CR626927_1_4193 or CR626927_1_453

7. (3R)-3-Hydroxyhexanoyl-[acyl-carrier-protein]:NADP+ oxidoreductase (rxn05337_c0), EC 2.3.1.85, 2.3.1.86
   NADP + D-3-Hydroxyhexanoyl-[acp] <-> H+ + NADPH + 3-Oxohexanoyl-[acp]  (cytosol)
   Genes: CR626927_1_305 or CR626927_1_4193 or CR626927_1_453

8. 3-hydroxyacyl-[acyl-carrier-protein] dehydratase (n-C4:0) (rxn07981_c0), EC 4.2.1.59
   (R)-3-Hydroxyacyl-[acyl-carrier protein] <-> H2O + But-2-enoyl-[acyl-carrier protein]  (cytosol)
   Genes: CR626927_1_789

9. (3R)-3-Hydroxybutanoyl-[acyl-carrier-protein] hydro-lyase (rxn05330_c0), EC 2.3.1.85, 2.3.1.86
   D-3-Hydroxyhexanoyl-[acp] <-> H2O + (2E)-Hexenoyl-[acp]  (cytosol)
   Genes: CR626927_1_305 or CR626927_1_4193 or CR626927_1_453 or CR626927_1_789

10. Hexanoyl-[acyl-carrier protein]:malonyl-CoA C-acyltransferase(decarboxylating, oxoacyl- and enoyl-reducing) (rxn05326_c0), EC 2.3.1.85, 2.3.1.86
   H+ + NADH + (2E)-Hexenoyl-[acp] -> NAD + Hexanoyl-ACP  (cytosol)
   Genes: CR626927_1_1323 or CR626927_1_305 or CR626927_1_4193 or CR626927_1_453

11. hexanoyl-[acyl-carrier protein]:malonyl-[acyl-carrier-protein] C-acyltransferase (decarboxylating) (rxn05350_c0), EC 2.3.1.85, 2.3.1.86
   H+ + Hexanoyl-ACP + Malonyl-acyl-carrierprotein- -> CO2 + 3-oxooctanoyl-acp + ACP  (cytosol)
   Genes: CR626927_1_167 or CR626927_1_2978 or CR626927_1_305 or CR626927_1_3833 or CR626927_1_4193 or CR626927_1_453

12. (3R)-3-Hydroxyoctanoyl-[acyl-carrier-protein]:NADP+ oxidoreductase (rxn05341_c0), EC 2.3.1.85, 2.3.1.86
   NADP + (R)-3-Hydroxyoctanoyl-[acyl-carrier protein] <-> H+ + NADPH + 3-oxooctanoyl-acp  (cytosol)
   Genes: CR626927_1_305 or CR626927_1_4193 or CR626927_1_453

13. (3R)-3-Hydroxypalmitoyl-[acyl-carrier-protein] hydro-lyase (rxn05332_c0), EC 2.3.1.85, 2.3.1.86
   R-3-hydroxypalmitoyl-acyl-carrierprotein- <-> H2O + (2E)-Hexadecenoyl-[acp]  (cytosol)
   Genes: CR626927_1_305 or CR626927_1_4193 or CR626927_1_453 or CR626927_1_789

14. Hexadecanoyl-[acyl-carrier protein]:malonyl-CoA C-acyltransferase(decarboxylating, oxoacyl- and enoyl-reducing) (rxn05328_c0), EC 2.3.1.85, 2.3.1.86
   H+ + NADH + (2E)-Hexadecenoyl-[acp] -> NAD + hexadecanoyl-acp  (cytosol)
   Genes: CR626927_1_1323 or CR626927_1_305 or CR626927_1_4193 or CR626927_1_453

15. trans hexadecenoyl-[acp] reductase (rxn08392_c0), EC 1.3.1.9
   H+ + NADH + (2E)-Hexadecenoyl-[acp] -> NAD + Palmitoyl-ACP  (cytosol)
   Genes: CR626927_1_1323

16. 3-oxoacyl-[acyl-carrier-protein] synthase (n-C18:0) (rxn08001_c0), EC 2.3.1.179, 2.3.1.41
   H+ + Malonyl-acyl-carrierprotein- + Palmitoyl-ACP -> CO2 + ACP + 3-Oxooctadecanoyl-[acyl-carrier protein]  (cytosol)
   Genes: CR626927_1_167

17. 3-oxoacyl-[acyl-carrier-protein] reductase (n-C18:0) (rxn07992_c0), EC 1.1.1.100
   H+ + NADPH + 3-Oxooctadecanoyl-[acyl-carrier protein] <-> NADP + R-3-Hydroxyoctadecanoyl-acyl-carrierprotein-  (cytosol)

18. 3-hydroxyacyl-[acyl-carrier-protein] dehydratase (n-C18:0) (rxn07979_c0), EC 4.2.1.59
   R-3-Hydroxyoctadecanoyl-acyl-carrierprotein- -> H2O + trans-octadec-2-enoyl-[acyl-carrier protein]  (cytosol)
   Genes: CR626927_1_789

19. (3R)-3-Hydroxybutanoyl-[acyl-carrier-protein] hydro-lyase (rxn05334_c0), EC 2.3.1.85, 2.3.1.86
   (R)-3-Hydroxyoctanoyl-[acyl-carrier protein] -> H2O + (2E)-Octenoyl-[acp]  (cytosol)
   Genes: CR626927_1_305 or CR626927_1_4193 or CR626927_1_453 or CR626927_1_789

20. Octanoyl-[acyl-carrier protein]:malonyl-CoA C-acyltransferase(decarboxylating, oxoacyl- and enoyl-reducing) (rxn05325_c0), EC 2.3.1.85, 2.3.1.86
   H+ + NADH + (2E)-Octenoyl-[acp] -> NAD + Octanoyl-ACP  (cytosol)
   Genes: CR626927_1_1323 or CR626927_1_305 or CR626927_1_4193 or CR626927_1_453

21. Octanoyl-[acyl-carrier protein]:malonyl-[acyl-carrier-protein] C-acyltransferase (decarboxylating) (rxn05343_c0), EC 2.3.1.85, 2.3.1.86
   H+ + Octanoyl-ACP + Malonyl-acyl-carrierprotein- -> CO2 + 3-oxodecanoyl-acp + ACP  (cytosol)
   Genes: CR626927_1_167 or CR626927_1_2978 or CR626927_1_305 or CR626927_1_3833 or CR626927_1_4193 or CR626927_1_453

22. (3R)-3-Hydroxydecanoyl-[acyl-carrier-protein]:NADP+ oxidoreductase (rxn05338_c0), EC 2.3.1.85, 2.3.1.86
   H+ + NADPH + 3-oxodecanoyl-acp -> NADP + (R)-3-Hydroxydecanoyl-[acyl-carrier protein]  (cytosol)
   Genes: CR626927_1_305 or CR626927_1_4193 or CR626927_1_453

23. (3R)-3-Hydroxybutanoyl-[acyl-carrier-protein] hydro-lyase (rxn05333_c0), EC 2.3.1.85, 2.3.1.86
   (R)-3-Hydroxydecanoyl-[acyl-carrier protein] <-> H2O + (2E)-Decenoyl-[acp]  (cytosol)
   Genes: CR626927_1_305 or CR626927_1_4193 or CR626927_1_453 or CR626927_1_789

24. Decanoyl-[acyl-carrier protein]:malonyl-CoA C-acyltransferase(decarboxylating, oxoacyl- and enoyl-reducing) (rxn05327_c0), EC 2.3.1.85, 2.3.1.86
   H+ + NADH + (2E)-Decenoyl-[acp] -> NAD + Decanoyl-ACP  (cytosol)
   Genes: CR626927_1_1323 or CR626927_1_305 or CR626927_1_4193 or CR626927_1_453

25. Decanoyl-[acyl-carrier protein]:malonyl-[acyl-carrier-protein] C-acyltransferase (decarboxylating) (rxn05348_c0), EC 2.3.1.85, 2.3.1.86
   H+ + Decanoyl-ACP + Malonyl-acyl-carrierprotein- -> CO2 + 3-oxododecanoyl-acp + ACP  (cytosol)
   Genes: CR626927_1_167 or CR626927_1_2978 or CR626927_1_305 or CR626927_1_3833 or CR626927_1_4193 or CR626927_1_453

26. (3R)-3-Hydroxydodecanoyl-[acyl-carrier-protein]:NADP+ oxidoreductase (rxn05340_c0), EC 2.3.1.85, 2.3.1.86
   NADP + D-3-Hydroxydodecanoyl-[acp] <-> H+ + NADPH + 3-oxododecanoyl-acp  (cytosol)
   Genes: CR626927_1_305 or CR626927_1_4193 or CR626927_1_453

27. (3R)-3-Hydroxypalmitoyl-[acyl-carrier-protein] hydro-lyase (rxn05335_c0), EC 2.3.1.85, 2.3.1.86
   HMA <-> H2O + (2E)-Tetradecenoyl-[acp]  (cytosol)
   Genes: CR626927_1_305 or CR626927_1_4193 or CR626927_1_453 or CR626927_1_789

28. Tetradecanoyl-[acyl-carrier protein]:malonyl-CoA C-acyltransferase(decarboxylating, oxoacyl- and enoyl-reducing) (rxn05323_c0), EC 2.3.1.85, 2.3.1.86
   H+ + NADH + (2E)-Tetradecenoyl-[acp] -> NAD + Myristoyl-ACP  (cytosol)
   Genes: CR626927_1_1323 or CR626927_1_305 or CR626927_1_4193 or CR626927_1_453

29. Tetradecanoyl-[acyl-carrier protein]:malonyl-[acyl-carrier-protein] C-acyltransferase (decarboxylating) (rxn05344_c0), EC 2.3.1.85, 2.3.1.86
   H+ + Myristoyl-ACP + Malonyl-acyl-carrierprotein- -> CO2 + 3-oxohexadecanoyl-acp + ACP  (cytosol)
   Genes: CR626927_1_167 or CR626927_1_2978 or CR626927_1_305 or CR626927_1_3833 or CR626927_1_4193 or CR626927_1_453

30. (3R)-3-Hydroxypalmitoyl-[acyl-carrier-protein]:NADP+ oxidoreductase (rxn05336_c0), EC 2.3.1.85, 2.3.1.86
   NADP + R-3-hydroxypalmitoyl-acyl-carrierprotein- <-> H+ + NADPH + 3-oxohexadecanoyl-acp  (cytosol)
   Genes: CR626927_1_305 or CR626927_1_4193 or CR626927_1_453

31. (3R)-3-Hydroxybutanoyl-[acyl-carrier protein]:NADP+ oxidoreductase (rxn05339_c0), EC 2.3.1.85, 2.3.1.86
   NADP + (R)-3-Hydroxybutanoyl-[acyl-carrier protein] <-> H+ + NADPH + Acetoacetyl-ACP  (cytosol)
   Genes: CR626927_1_305 or CR626927_1_4193 or CR626927_1_453

32. Acyl-[acyl-carrier-protein]:malonyl-[acyl-carrier-protein] C-acyltransferase (decarboxylating) (rxn05347_c0), EC 2.3.1.85, 2.3.1.86
   H+ + Malonyl-acyl-carrierprotein- + Acetyl-ACP -> CO2 + Acetoacetyl-ACP + ACP  (cytosol)
   Genes: CR626927_1_167 or CR626927_1_2978 or CR626927_1_305 or CR626927_1_3833 or CR626927_1_4193 or CR626927_1_453

33. 4-methyl-3-oxo-hexanoyl-ACP:NADP+ oxidoreductase (rxn05360_c0), EC 1.1.1.100
   H+ + NADPH + 4-methyl-3-oxo-hexanoyl-ACP <-> NADP + 4-methyl-3-hydroxy-hexanoyl-ACP  (cytosol)

34. 6-methyl-3-oxo-octanoyl-ACP:NADP+ oxidoreductase (rxn05364_c0), EC 1.1.1.100
   H+ + NADPH + 6-methyl-3-oxo-octanoyl-ACP <-> NADP + 6-methyl-3-hydroxy-octanoyl-ACP  (cytosol)

35. 8-methyl-3-oxo-decanoyl-ACP:NADP+ oxidoreductase (rxn05368_c0), EC 1.1.1.100
   H+ + NADPH + 8-methyl-3-oxo-decanoyl-ACP <-> NADP + 8-methyl-3-hydroxy-decanoyl-ACP  (cytosol)

36. 10-methyl-3-oxo-dodecanoyl-ACP:NADP+ oxidoreductase (rxn05372_c0), EC 1.1.1.100
   H+ + NADPH + 10-methyl-3-oxo-dodecanoyl-ACP <-> NADP + 10-methyl-3-hydroxy-dodecanoyl-ACP  (cytosol)

37. 12-methyl-3-oxo-tetra-decanoyl-ACP:NADP+ oxidoreductase (rxn05376_c0), EC 1.1.1.100
   H+ + NADPH + 12-methyl-3-oxo-tetra-decanoyl-ACP <-> NADP + 12-methyl-3-hydroxy-tetra-decanoyl-ACP  (cytosol)

38. 14-methyl-3-oxo-hexa-decanoyl-ACP:NADP+ oxidoreductase (rxn05380_c0), EC 1.1.1.100
   H+ + NADPH + 14-methyl-3-oxo-hexa-decanoyl-ACP <-> NADP + 14-methyl-3-hydroxy-hexa-decanoyl-ACP  (cytosol)

39. 5-methyl-3-oxo-hexanoyl-ACP:NADP+ oxidoreductase (rxn05385_c0), EC 1.1.1.100
   H+ + NADPH + 5-methyl-3-oxo-hexanoyl-ACP <-> NADP + 5-methyl-3-hydroxy-hexanoyl-ACP  (cytosol)

40. 7-methyl-3-oxo-octanoyl-ACP:NADP+ oxidoreductase (rxn05389_c0), EC 1.1.1.100
   H+ + NADPH + 7-methyl-3-oxo-octanoyl-ACP <-> NADP + 7-methyl-3-hydroxy-octanoyl-ACP  (cytosol)

41. 9-methyl-3-oxo-decanoyl-ACP:NADP+ oxidoreductase (rxn05393_c0), EC 1.1.1.100
   H+ + NADPH + 9-methyl-3-oxo-decanoyl-ACP <-> NADP + 9-methyl-3-hydroxy-decanoyl-ACP  (cytosol)

42. 11-methyl-3-oxo-dodecanoyl-ACP:NADP+ oxidoreductase (rxn05397_c0), EC 1.1.1.100
   H+ + NADPH + 11-methyl-3-oxo-dodecanoyl-ACP <-> NADP + 11-methyl-3-hydroxy-dodecanoyl-ACP  (cytosol)

43. 13-methyl-3-oxo-tetra-decanoyl-ACP:NADP+ oxidoreductase (rxn05401_c0), EC 1.1.1.100
   H+ + NADPH + 13-methyl-3-oxo-tetra-decanoyl-ACP <-> NADP + 13-methyl-3-hydroxy-tetra-decanoyl-ACP  (cytosol)

44. 15-methyl-3-oxo-hexa-decanoyl-ACP:NADP+ oxidoreductase (rxn05405_c0), EC 1.1.1.100
   H+ + NADPH + 15-methyl-3-oxo-hexa-decanoyl-ACP <-> NADP + 15-methyl-3-hydroxy-hexa-decanoyl-ACP  (cytosol)

45. 4-methyl-3-oxo-pentanoyl-ACP:NADP+ oxidoreductase (rxn05410_c0), EC 1.1.1.100
   H+ + NADPH + 4-methyl-3-oxo-pentanoyl-ACP <-> NADP + 4-methyl-3-hydroxy-pentanoyl-ACP  (cytosol)

46. 6-methyl-3-oxo-heptanoyl-ACP:NADP+ oxidoreductase (rxn05414_c0), EC 1.1.1.100
   H+ + NADPH + 6-methyl-3-oxo-heptanoyl-ACP <-> NADP + 6-methyl-3-hydroxy-heptanoyl-ACP  (cytosol)

47. 8-methyl-3-oxo-nonanoyl-ACP:NADP+ oxidoreductase (rxn05418_c0), EC 1.1.1.100
   H+ + NADPH + 8-methyl-3-oxo-nonanoyl-ACP <-> NADP + 8-methyl-3-hydroxy-nonanoyl-ACP  (cytosol)

48. 10-methyl-3-oxo-undecanoyl-ACP:NADP+ oxidoreductase (rxn05422_c0), EC 1.1.1.100
   H+ + NADPH + 10-methyl-3-oxo-undecanoyl-ACP <-> NADP + 10-methyl-3-hydroxy-undecanoyl-ACP  (cytosol)

49. 12-methyl-3-oxo-tridecanoyl-ACP:NADP+ oxidoreductase (rxn05426_c0), EC 1.1.1.100
   H+ + NADPH + 12-methyl-3-oxo-tridecanoyl-ACP <-> NADP + 12-methyl-3-hydroxy-tridecanoyl-ACP  (cytosol)

50. 14-methyl-3-oxo-pentadecanoyl-ACP:NADP+ oxidoreductase (rxn05430_c0), EC 1.1.1.100
   H+ + NADPH + 14-methyl-3-oxo-pentadecanoyl-ACP <-> NADP + 14-methyl-3-hydroxy-pentadecanoyl-ACP  (cytosol)

51. 3-Hydroxyoctodecanoyl-ACP:NADP+ oxidoreductase (rxn05461_c0), EC 1.1.1.100
   H+ + NADPH + 3-Oxooctodecanoyl-ACP <-> NADP + 3-Hydroxyoctodecanoyl-ACP  (cytosol)

52. acyl-[acyl-carrier-protein]:NAD+ oxidoreductase (rxn05994_c0), EC 1.3.1.9
   H+ + NADH + trans-2,3-Dehydroacyl-[acyl-carrier protein] -> NAD + Acyl-[acyl-carrier protein]  (cytosol)
   Genes: CR626927_1_1323

53. (3R)-3-Hydroxypalmitoyl-[acyl-carrier protein] hydro-lyase (rxn06698_c0), EC 4.2.1.59
   R-3-hydroxypalmitoyl-acyl-carrierprotein- <-> H2O + 2-Hexadecenoyl-[acyl-carrier protein]  (cytosol)
   Genes: CR626927_1_789

54. rxn07579 (rxn07579_c0), EC 1.3.1.9
   H+ + NADH + (2E)-Octadecenoyl-[acp] -> NAD + Stearoyl-[acyl-carrier protein]  (cytosol)
   Genes: CR626927_1_1323

55. 3-oxoacyl-[acyl-carrier-protein] synthase (n-C12:1) (rxn07997_c0), EC 2.3.1.179, 2.3.1.41
   H+ + Malonyl-acyl-carrierprotein- + cis-dec-3-enoyl-[acyl-carrier protein] -> CO2 + ACP + 3-oxo-cis-dodec-5-enoyl-[acyl-carrier protein]  (cytosol)
   Genes: CR626927_1_167

56. 3-oxoacyl-[acyl-carrier-protein] reductase (n-C12:1) (rxn07987_c0), EC 1.1.1.100
   H+ + NADPH + 3-oxo-cis-dodec-5-enoyl-[acyl-carrier protein] <-> NADP + (R)-3-hydroxy-cis-dodec-5-enoyl-[acyl-carrier protein]  (cytosol)

57. 3-hydroxyacyl-[acyl-carrier-protein] dehydratase (n-C12:1) (rxn07976_c0), EC 4.2.1.59
   (R)-3-hydroxy-cis-dodec-5-enoyl-[acyl-carrier protein] -> H2O + trans-3-cis-5-dodecenoyl-[acyl-carrier protein]  (cytosol)
   Genes: CR626927_1_789

58. enoyl-[acyl-carrier-protein] reductase (NADH) (n-C12:1) (rxn08386_c0), EC 1.3.1.9
   H+ + NADH + trans-3-cis-5-dodecenoyl-[acyl-carrier protein] <-> NAD + cis-dodec-5-enoyl-[acyl-carrier protein]  (cytosol)
   Genes: CR626927_1_1323

59. 3-oxoacyl-[acyl-carrier-protein] synthase (n-C14:1) (rxn07998_c0), EC 2.3.1.179, 2.3.1.41
   H+ + Malonyl-acyl-carrierprotein- + cis-dodec-5-enoyl-[acyl-carrier protein] -> CO2 + ACP + 3-oxo-cis-myristol-7-eoyl-[acyl-carrier protein]  (cytosol)
   Genes: CR626927_1_167

60. 3-oxoacyl-[acyl-carrier-protein] reductase (n-C14:1) (rxn07989_c0), EC 1.1.1.100
   H+ + NADPH + 3-oxo-cis-myristol-7-eoyl-[acyl-carrier protein] <-> NADP + (R)-3-hydroxy-cis-myristol-7-eoyl-[acyl-carrier protein]  (cytosol)

61. 3-hydroxyacyl-[acyl-carrier-protein] dehydratase (n-C14:1) (rxn07977_c0), EC 4.2.1.59
   (R)-3-hydroxy-cis-myristol-7-eoyl-[acyl-carrier protein] -> H2O + trans-3-cis-7-myristoleoyl-[acyl-carrier protein]  (cytosol)
   Genes: CR626927_1_789

62. enoyl-[acyl-carrier-protein] reductase (NADH) (n-C14:1) (rxn08390_c0), EC 1.3.1.9
   H+ + NADH + trans-3-cis-7-myristoleoyl-[acyl-carrier protein] <-> NAD + Tetradecenoyl-ACP  (cytosol)
   Genes: CR626927_1_1323

63. 3-oxoacyl-[acyl-carrier-protein] synthase (n-C16:1) (rxn08000_c0), EC 2.3.1.179, 2.3.1.41
   H+ + Malonyl-acyl-carrierprotein- + Tetradecenoyl-ACP -> CO2 + ACP + 3-oxo-cis-palm-9-eoyl-[acyl-carrier protein]  (cytosol)
   Genes: CR626927_1_167

64. 3-oxoacyl-[acyl-carrier-protein] reductase (n-C16:1) (rxn07991_c0), EC 1.1.1.100
   H+ + NADPH + 3-oxo-cis-palm-9-eoyl-[acyl-carrier protein] <-> NADP + (R)-3-hydroxy-cis-palm-9-eoyl-[acyl-carrier protein]  (cytosol)

65. 3-hydroxyacyl-[acyl-carrier-protein] dehydratase (n-C16:1) (rxn07978_c0), EC 4.2.1.59
   (R)-3-hydroxy-cis-palm-9-eoyl-[acyl-carrier protein] -> H2O + trans-3-cis-9-palmitoleoyl-[acyl-carrier protein]  (cytosol)
   Genes: CR626927_1_789

66. enoyl-[acyl-carrier-protein] reductase (NADH) (n-C16:1) (rxn08394_c0), EC 1.3.1.9
   H+ + NADH + trans-3-cis-9-palmitoleoyl-[acyl-carrier protein] <-> NAD + Hexadecenoyl-ACP  (cytosol)
   Genes: CR626927_1_1323

67. 3-oxoacyl-[acyl-carrier-protein] synthase (n-C18:1) (rxn08002_c0), EC 2.3.1.179, 2.3.1.41
   H+ + Malonyl-acyl-carrierprotein- + Hexadecenoyl-ACP -> CO2 + ACP + 3-oxo-cis-vacc-11-enoyl-[acyl-carrier protein]  (cytosol)
   Genes: CR626927_1_167

68. 3-oxoacyl-[acyl-carrier-protein] reductase (n-C18:1) (rxn07993_c0), EC 1.1.1.100
   H+ + NADPH + 3-oxo-cis-vacc-11-enoyl-[acyl-carrier protein] <-> NADP + (R)-3-hydroxy-cis-vacc-11-enoyl-[acyl-carrier protein]  (cytosol)

69. 3-hydroxyacyl-[acyl-carrier-protein] dehydratase (n-C18:1) (rxn07980_c0), EC 4.2.1.59
   (R)-3-hydroxy-cis-vacc-11-enoyl-[acyl-carrier protein] -> H2O + trans-3-cis-11-vacceoyl-[acyl-carrier protein]  (cytosol)
   Genes: CR626927_1_789

70. enoyl-[acyl-carrier-protein] reductase (NADH) (n-C18:1) (rxn08398_c0), EC 1.3.1.9
   H+ + NADH + trans-3-cis-11-vacceoyl-[acyl-carrier protein] <-> NAD + Octadecenoyl-ACP  (cytosol)
   Genes: CR626927_1_1323

71. b-ketoacyl synthetase (Iso-C14:0) (rxn13667_c0), EC 2.3.1.179, 2.3.1.41
   12 H+ + 8 NADPH + 4 Malonyl-acyl-carrierprotein- + Iso-C6:0 ACP -> 4 CO2 + 4 H2O + 8 NADP + 4 ACP + Iso-C14:0 ACP  (cytosol)
   Genes: CR626927_1_167

72. b-ketoacyl synthetase (Iso-C15:0) (rxn13668_c0), EC 2.3.1.179, 2.3.1.41
   12 H+ + 8 NADPH + 4 Malonyl-acyl-carrierprotein- + Iso-C7:0 ACP -> 4 CO2 + 4 H2O + 8 NADP + 4 ACP + iso-C15:0 ACP  (cytosol)
   Genes: CR626927_1_167

73. b-ketoacyl synthetase (C15:0) (rxn13669_c0), EC 2.3.1.179, 2.3.1.41
   15 H+ + 10 NADPH + 5 Malonyl-acyl-carrierprotein- + Fatty Acid (n-C5:0 ACP) -> 5 CO2 + 5 H2O + 10 NADP + 5 ACP + pentadecanoyl-ACP (n-C15:0ACP)  (cytosol)
   Genes: CR626927_1_167

74. b-ketoacyl synthetase (Iso-C16:0) (rxn13671_c0), EC 2.3.1.179, 2.3.1.41
   15 H+ + 10 NADPH + 5 Malonyl-acyl-carrierprotein- + Iso-C6:0 ACP -> 5 CO2 + 5 H2O + 10 NADP + 5 ACP + Iso-C16:0 ACP  (cytosol)
   Genes: CR626927_1_167

75. b-ketoacyl synthetase (C17:0) (rxn13673_c0), EC 2.3.1.179, 2.3.1.41
   18 H+ + 12 NADPH + 6 Malonyl-acyl-carrierprotein- + Fatty Acid (n-C5:0 ACP) -> 6 CO2 + 6 H2O + 12 NADP + 6 ACP + heptadecanoyl-ACP (n-C17:0ACP)  (cytosol)
   Genes: CR626927_1_167